Enterobacter-Hormaechei (paromita98/RECONSTRUCTION-OF-GENOME-SCALE-METABOLIC-MODEL): reductive acetyl coenzyme A pathway I (homoacetogenic bacteria)
Organism: Enterobacter hormaechei
6 reactions and 4 genes.

- NADP + Formate → CO2 + NADPH in the cytosol. Formate:NADP+ oxidoreductase (EC 1.17.1.10), encoded by NZ_CP035385_1_1986763_1984625 or NZ_CP035385_1_2675239_2672780 or NZ_CP035385_1_354784_352661.
- ATP + Formate + Tetrahydrofolate → Phosphate + ADP + 10-Formyltetrahydrofolate in the cytosol. Formate:tetrahydrofolate ligase (ADP-forming) (EC 6.3.4.3), no gene assigned.
- H2O + 5-10-Methenyltetrahydrofolate ⇌ H+ + 10-Formyltetrahydrofolate in the cytosol. 5,10-Methenyltetrahydrofolate 5-hydrolase(decyclizing) (EC 3.5.4.9), encoded by NZ_CP035385_1_1121555_1120695.
- NADP + 5-10-Methylenetetrahydrofolate ⇌ NADPH + 5-10-Methenyltetrahydrofolate in the cytosol. 5,10-methylenetetrahydrofolate:NADP+ oxidoreductase (EC 1.5.1.5), encoded by NZ_CP035385_1_1121555_1120695.
- H+ + Acetyl-CoA + H4MPT → CoA + CO + 5-Methyl-H4MPT in the cytosol. carbon monoxide dehydrogenase/acetyl-CoA synthase (CODH/ACS) (EC 1.2.7.4), no gene assigned.
- H2O + CO + 2 Oxidizedferredoxin ⇌ 3 H+ + CO2 + 2 Reducedferredoxin in the cytosol. carbon-monoxide,water:ferredoxin oxidoreductase (EC 1.2.7.4), no gene assigned.

Genes: NZ_CP035385_1_1986763_1984625, NZ_CP035385_1_2675239_2672780, NZ_CP035385_1_354784_352661, NZ_CP035385_1_1121555_1120695